One subsystem of Model Exported from COBRA Toolbox (hongzhonglu/yeast_GEM_multi_omics_analysis), a genome-scale metabolic model of Saccharomyces cerevisiae S288C: 8 reactions and 5 genes.

- 5,10-methylenetetrahydrofolate + H+ + NADPH => 5-methyltetrahydrofolate + NADP(+) in the cytoplasm. 5,10-methylenetetrahydrofolate reductase (NADPH), encoded by MET13 [YGL125W] or MET12 [YPL023C]. model.S(601,63) curated (PR #222)
- 5,10-methylenetetrahydrofolate + NADP(+) <=> 5,10-methenyl-THF + NADPH in the cytoplasm. methylenetetrahydrofolate dehydrogenase (NADP), encoded by ADE3 [YGR204W].
- 5,10-methenyl-THF + H2O <=> 10-formyl-THF + H+ in the cytoplasm. methenyltetrahydrofolate cyclohydrolase, encoded by ADE3 [YGR204W].
- ATP + formate + THF <=> 10-formyl-THF + ADP + phosphate in the cytoplasm. formate-tetrahydrofolate ligase, encoded by ADE3 [YGR204W].
- ATP + formate + THF <=> 10-formyl-THF + ADP + phosphate in the cytoplasm. formate-tetrahydrofolate ligase, encoded by MIS1 [YBR084W].
- 5,10-methenyl-THF + H2O <=> 10-formyl-THF + H+ in the cytoplasm. methenyltetrahydrifikate cyclohydrolase, encoded by MIS1 [YBR084W].
- 5,10-methylenetetrahydrofolate + NAD => 5,10-methenyl-THF + NADH in the cytoplasm. methylenetetrahydrofolate dehydrogenase (NAD), encoded by MTD1 [YKR080W].
- 5,10-methylenetetrahydrofolate + NADP(+) <=> 5,10-methenyl-THF + NADPH in the cytoplasm. methylenetetrahydrofolate dehydrogenase (NADP), encoded by MIS1 [YBR084W].

Genes: MET13, MET12, ADE3, MIS1, MTD1

Subsystem: One carbon pool by folate